output_orthofinder_from_UTI89 (PaulineGHG/aucomana): heme b biosynthesis I (aerobic)
Organism: an organism or community that the file does not name
4 reactions and 8 genes.

1. ferrochelatase (heme synthetase) (PROTOHEMEFERROCHELAT-RXN)
   protoheme + 2 H+ <-> protoporphyrin IX + Fe2+  (cytosol)
   Genes: LF82_0982

2. uroporphyrinogen decarboxylase (UROGENDECARBOX-RXN)
   uroporphyrinogen-III + 4 H+ -> coproporphyrinogen III + 4 CO2  (cytosol)
   Genes: LF82_0979

3. coproporphyrinogen III oxidase, aerobic (RXN0-1461)
   coproporphyrinogen III + 2 H+ + dioxygen -> protoporphyrinogen IX + 2 CO2 + 2 H2O  (cytosol)
   Genes: (LF82_0984) or (LF82_0980) or (LF82_604 and LF82_543) or (LF82_3195)

4. protoporphyrinogen oxidase (PROTOPORGENOXI-RXN)
   protoporphyrinogen IX + 3 dioxygen -> protoporphyrin IX + 3 hydrogen peroxide  (cytosol)
   Genes: LF82_0981